Homo sapiens (RyanYip-Kat/scCompass): Oxidative Phosphorylation (part 2 of 2)
Organism: Homo sapiens
6 reactions and 92 genes.

reaction | equation | compartment | EC | gene rule | PMID
(continued) and ATP5MG and ATP5MF) or (ATP5MF and ATP5ME and ATP5PB and ATP5MC3 and NSF and ATP5PD and ATP5MG and ATP5PF) or (ATP5MC2 and ATP5ME and ATP5PB and NSF and ATP5MF and ATP5PD and ATP5MG and ATP5PF) or (ATP5MG and ATP5PF and ATP5MF and ATP5MC3 and NSF and ATP5PB and ATP5ME and ATP5PD) or (ATP5MG and ATP5MC1 and ATP5PF and NSF and ATP5PB and ATP5PD and ATP5ME and ATP5MF) or (ATP5PD and ATP5ME and ATP5MF and ATP5MC2 and NSF and ATP5PB and ATP5MG and ATP5PF) or (ATP5MC2 and ATP5MG and ATP5PF and NSF and ATP5PB and ATP5ME and ATP5PD and ATP5MF) or (ATP5MF and ATP5PB and ATP5ME and NSF and ATP5PD and ATP5MC3 and ATP5MG and ATP5PF) or (ATP5MC3 and ATP5ME and ATP5PB and NSF and ATP5MF and ATP5PD and ATP5MG and ATP5PF) or (ATP5MC3 and ATP5ME and ATP5PD and NSF and ATP5PB and ATP5PF and ATP5MG and ATP5MF) or (ATP5MG and ATP5ME and ATP5PF and NSF and ATP5PB and ATP5PD and ATP5MC3 and ATP5MF) or (ATP5MG and ATP5ME and ATP5PD and NSF and ATP5PF and ATP5MC1 and ATP5PB and ATP5MF) or (ATP5PD and ATP5ME and ATP5PF and NSF and ATP5PB and ATP5MC1 and ATP5MG and ATP5MF) or (ATP5PD and ATP5PB and ATP5MC1 and NSF and ATP5MF and ATP5ME and ATP5MG and ATP5PF) or (ATP5MF and ATP5MG and ATP5MC3 and NSF and ATP5ME and ATP5PB and ATP5PD and ATP5PF) or (ATP5PD and ATP5ME and ATP5PF and ATP5MC2 and NSF and ATP5PB and ATP5MG and ATP5MF) or (ATP5PD and ATP5ME and ATP5PB and NSF and ATP5MC1 and ATP5PF and ATP5MG and ATP5MF) or (ATP5PF and ATP5MG and ATP5PD and NSF and ATP5PB and ATP5ME and ATP5MF and ATP5MC3) or (ATP5PF and ATP5MG and ATP5ME and NSF and ATP5PB and ATP5MC3 and ATP5PD and ATP5MF) or (ATP5MC2 and ATP5ME and ATP5PD and NSF and ATP5PB and ATP5PF and ATP5MG and ATP5MF) or (ATP5MF and ATP5MG and ATP5ME and NSF and ATP5PD and ATP5PB and ATP5MC2 and ATP5PF) or (ATP5MG and ATP5ME and ATP5MF and ATP5MC2 and NSF and ATP5PD and ATP5PB and ATP5PF) or (ATP5PD and ATP5ME and ATP5PF and NSF and ATP5PB and ATP5MC1 and ATP5MG and ATP5MF) or (ATP5MF and ATP5ME and ATP5PB and NSF and ATP5PF and ATP5PD and ATP5MG and ATP5MC3) or (ATP5PF and ATP5ME and ATP5PB and ATP5MC2 and NSF and ATP5PD and ATP5MG and ATP5MF) or (ATP5PF and ATP5PB and ATP5MC1 and NSF and ATP5PD and ATP5ME and ATP5MG and ATP5MF) or (ATP5MF and ATP5ME and ATP5PB and ATP5MC2 and NSF and ATP5PD and ATP5MG and ATP5PF) or (ATP5PD and ATP5MC3 and ATP5PB and NSF and ATP5MF and ATP5ME and ATP5MG and ATP5PF) or (ATP5MF and ATP5MG and ATP5MC1 and NSF and ATP5PB and ATP5ME and ATP5PD and ATP5PF) or (ATP5PF and ATP5MG and ATP5ME and NSF and ATP5MC1 and ATP5PB and ATP5PD and ATP5MF) or (ATP5ME and ATP5PD and ATP5PF and NSF and ATP5MF and ATP5PB and ATP5MC1 and ATP5MG) or (ATP5MG and ATP5PD and ATP5MF and ATP5MC3 and NSF and ATP5PB and ATP5ME and ATP5PF) or (ATP5PF and ATP5PB and ATP5PD and NSF and ATP5MF and ATP5ME and ATP5MG and ATP5MC3) or (ATP5PD and ATP5ME and ATP5PB and NSF and ATP5MF and ATP5MC1 and ATP5MG and ATP5PF) or (ATP5MG and ATP5PF and ATP5MF and ATP5MC3 and NSF and ATP5PB and ATP5ME and ATP5PD) or (ATP5MG and ATP5ME and ATP5PD and ATP5MC2 and NSF and ATP5PF and ATP5PB and ATP5MF) or (ATP5PF and ATP5PB and ATP5PD and ATP5MC3 and NSF and ATP5ME and ATP5MG and ATP5MF) or (ATP5MG and ATP5MC3 and ATP5PD and NSF and ATP5PF and ATP5ME and ATP5PB and ATP5MF) or (ATP5MG and ATP5ME and ATP5PF and NSF and ATP5MC1 and ATP5PD and ATP5PB and ATP5MF) or (ATP5PD and ATP5PB and ATP5ME and NSF and ATP5PF and ATP5MC3 and ATP5MG and ATP5MF) or (ATP5MF and ATP5ME and ATP5PB and NSF and ATP5MC1 and ATP5PD and ATP5MG and ATP5PF) or (ATP5PF and ATP5PB and ATP5PD and NSF and ATP5MF and ATP5ME and ATP5MG and ATP5MC3) or (ATP5PD and ATP5PB and ATP5MF and ATP5MC2 and NSF and ATP5ME and ATP5MG and ATP5PF) or (ATP5PB and ATP5PD and ATP5MF and ATP5MC3 and NSF and ATP5PF and ATP5ME and ATP5MG) or (ATP5PF and ATP5MG and ATP5ME and NSF and ATP5MF and ATP5PB and ATP5PD and ATP5MC3) or (ATP5MG and ATP5ME and ATP5PD and NSF and ATP5MC1 and ATP5PF and ATP5PB and ATP5MF) or (ATP5MF and ATP5PD and ATP5ME and NSF and ATP5PB and ATP5MG and ATP5MC3 and ATP5PF) or (ATP5MG and ATP5ME and ATP5PF and NSF and ATP5MC1 and ATP5PD and ATP5PB and ATP5MF) or (ATP5MF and ATP5MG and ATP5PB and ATP5MC2 and NSF and ATP5ME and ATP5PD and ATP5PF) or (ATP5PF and ATP5MC3 and ATP5PD and NSF and ATP5PB and ATP5ME and ATP5MG and ATP5MF) or (ATP5MF and ATP5MG and ATP5MC3 and NSF and ATP5ME and ATP5PB and ATP5PD and ATP5PF) or (ATP5MF and ATP5MC3 and ATP5PD and NSF and ATP5PB and ATP5ME and ATP5MG and ATP5PF) or (ATP5MF and ATP5MG and ATP5PB and NSF and ATP5MC1 and ATP5ME and ATP5PD and ATP5PF) or (ATP5PD and ATP5ME and ATP5PB and NSF and ATP5MF and ATP5PF and ATP5MG and ATP5MC2) or (ATP5MF and ATP5MG and ATP5PB and ATP5MC2 and NSF and ATP5ME and ATP5PD and ATP5PF) or (ATP5MG and ATP5ME and ATP5PB and NSF and ATP5MF and ATP5PD and ATP5MC3 and ATP5PF) or (ATP5MG and ATP5MC1 and ATP5PB and NSF and ATP5MF and ATP5PD and ATP5ME and ATP5PF) or (ATP5PD and ATP5ME and ATP5PB and NSF and ATP5MC1 and ATP5PF and ATP5MG and ATP5MF) or (ATP5MF and ATP5MG and ATP5MC3 and NSF and ATP5ME and ATP5PB and ATP5PD and ATP5PF) or (ATP5PF and ATP5MG and ATP5MC1 and NSF and ATP5PB and ATP5ME and ATP5PD and ATP5MF) or (ATP5PD and ATP5MC3 and ATP5PF and NSF and ATP5PB and ATP5ME and ATP5MG and ATP5MF) or (ATP5MG and ATP5PF and ATP5PB and ATP5MC3 and NSF and ATP5PD and ATP5ME and ATP5MF) or (ATP5PD and ATP5PB and ATP5PF and ATP5MC2 and NSF and ATP5ME and ATP5MG and ATP5MF) or (ATP5MF and ATP5MG and ATP5MC1 and NSF and ATP5PB and ATP5ME and ATP5PD and ATP5PF) or (ATP5MG and ATP5MC1 and ATP5PB and NSF and ATP5MF and ATP5PF and ATP5ME and ATP5PD) or (ATP5PD and ATP5PB and ATP5PF and NSF and ATP5MF and ATP5ME and ATP5MG and ATP5MC2) or (ATP5MC2 and ATP5MG and ATP5ME and NSF and ATP5MF and ATP5PB and ATP5PD and ATP5PF) or (ATP5PD and ATP5MC3 and ATP5PB and NSF and ATP5MF and ATP5ME and ATP5MG and ATP5PF) or (ATP5MC2 and ATP5PB and ATP5PF and NSF and ATP5PD and ATP5ME and ATP5MG and ATP5MF) or (ATP5PD and ATP5MC3 and ATP5PF and NSF and ATP5PB and ATP5ME and ATP5MG and ATP5MF) or (ATP5PD and ATP5ME and ATP5PF and ATP5MC2 and NSF and ATP5PB and ATP5MG and ATP5MF) or (ATP5PD and ATP5MC3 and ATP5PB and NSF and ATP5PF and ATP5ME and ATP5MG and ATP5MF) or (ATP5PF and ATP5PB and ATP5MC1 and NSF and ATP5PD and ATP5ME and ATP5MG and ATP5MF) or (ATP5MC2 and ATP5MG and ATP5PF and NSF and ATP5PB and ATP5ME and ATP5PD and ATP5MF) or (ATP5PF and ATP5ME and ATP5PB and NSF and ATP5MC1 and ATP5PD and ATP5MG and ATP5MF) or (ATP5MF and ATP5MG and ATP5ME and NSF and ATP5PF and ATP5PB and ATP5PD and ATP5MC3) or (ATP5ME and ATP5PF and ATP5MF and ATP5MC3 and NSF and ATP5PB and ATP5PD and ATP5MG) or (ATP5PD and ATP5PB and ATP5PF and NSF and ATP5MC1 and ATP5ME and ATP5MG and ATP5MF) or (ATP5MF and ATP5PD and ATP5ME and NSF and ATP5PB and ATP5MG and ATP5MC2 and ATP5PF) or (ATP5MF and ATP5MG and ATP5ME and ATP5MC2 and NSF and ATP5PB and ATP5PD and ATP5PF) or (ATP5MC2 and ATP5PB and ATP5PD and NSF and ATP5PF and ATP5ME and ATP5MG and ATP5MF) or (ATP5PF and ATP5MG and ATP5PB and ATP5MC3 and NSF and ATP5ME and ATP5PD and ATP5MF) or (ATP5MF and ATP5MG and ATP5ME and NSF and ATP5MC1 and ATP5PB and ATP5PD and ATP5PF) or (ATP5MF and ATP5MG and ATP5PD and NSF and ATP5PB and ATP5ME and ATP5MC2 and ATP5PF) or (ATP5MF and ATP5PD and ATP5PB and NSF and ATP5ME and ATP5MG and ATP5MC3 and ATP5PF) or (ATP5PF and ATP5MG and ATP5MC3 and NSF and ATP5ME and ATP5PB and ATP5PD and ATP5MF) or (ATP5PF and ATP5MG and ATP5PD and NSF and ATP5PB and ATP5ME and ATP5MF and ATP5MC3) or (ATP5MG and ATP5ME and ATP5MF and NSF and ATP5MC1 and ATP5PF and ATP5PB and ATP5PD) or (ATP5PF and ATP5MG and ATP5PB and NSF and ATP5MC1 and ATP5ME and ATP5PD and ATP5MF) or (ATP5MF and ATP5MG and ATP5PB and NSF and ATP5MC1 and ATP5ME and ATP5PD and ATP5PF) or (ATP5MF and ATP5PB and ATP5ME and NSF and ATP5PD and ATP5MC3 and ATP5MG and ATP5PF) or (ATP5MF and ATP5ME and ATP5PF and NSF and ATP5PB and ATP5PD and ATP5MG and ATP5MC3) or (ATP5PF and ATP5PB and ATP5ME and NSF and ATP5PD and ATP5MC3 and ATP5MG and ATP5MF) or (ATP5PD and ATP5ME and ATP5PB and ATP5MC3 and NSF and ATP5PF and ATP5MG and ATP5MF) or (ATP5PB and ATP5PF and ATP5MF and ATP5MC2 and NSF and ATP5PD and ATP5ME and ATP5MG) or (ATP5MF and ATP5MC3 and ATP5PD and NSF and ATP5PB and ATP5ME and ATP5MG and ATP5PF) or (ATP5MG and ATP5ME and ATP5PF and NSF and ATP5MF and ATP5MC1 and ATP5PB and ATP5PD) or (ATP5PF and ATP5ME and ATP5PD and NSF and ATP5PB and ATP5MC1 and ATP5MG and ATP5MF) or (ATP5MF and ATP5MG and ATP5ME and ATP5MC2 and NSF and ATP5PB and ATP5PD and ATP5PF) or (ATP5MC2 and ATP5MG and ATP5PB and NSF and ATP5MF and ATP5ME and ATP5PD and ATP5PF) or (ATP5MC3 and ATP5PD and ATP5ME and NSF and ATP5PB and ATP5MG and ATP5PF and ATP5MF) or (ATP5PD and ATP5ME and ATP5MF and ATP5MC3 and NSF and ATP5PB and ATP5MG and ATP5PF) or (ATP5MF and ATP5PB and ATP5ME and NSF and ATP5PD and ATP5MC3 and ATP5MG and ATP5PF) or (ATP5MF and ATP5PB and ATP5PD and NSF and ATP5MC1 and ATP5ME and ATP5MG and ATP5PF) or (ATP5MC2 and ATP5ME and ATP5PB and NSF and ATP5MF and ATP5PD and ATP5MG and ATP5PF) or (ATP5ME and ATP5PD and ATP5MF and NSF and ATP5MC1 and ATP5PB and ATP5PF and ATP5MG) or (ATP5MG and ATP5ME and ATP5MF and ATP5MC3 and NSF and ATP5PD and ATP5PB and ATP5PF) or (ATP5MF and ATP5ME and ATP5PB and ATP5MC3 and NSF and ATP5PD and ATP5MG and ATP5PF) or (ATP5PF and ATP5ME and ATP5PB and NSF and ATP5MC1 and ATP5PD and ATP5MG and ATP5MF) or (ATP5PF and ATP5PB and ATP5ME and NSF and ATP5PD and ATP5MC3 and ATP5MG and ATP5MF) or (ATP5MG and ATP5PD and ATP5PF and NSF and ATP5MF and ATP5PB and ATP5ME and ATP5MC2) or (ATP5PF and ATP5MG and ATP5PD and NSF and ATP5PB and ATP5ME and ATP5MF and ATP5MC3) or (ATP5PD and ATP5PB and ATP5PF and NSF and ATP5MC1 and ATP5ME and ATP5MG and ATP5MF) or (ATP5PD and ATP5ME and ATP5PF and NSF and ATP5MC1 and ATP5PB and ATP5MG and ATP5MF) or (ATP5MG and ATP5PF and ATP5PB and ATP5MC2 and NSF and ATP5PD and ATP5ME and ATP5MF) or (ATP5PF and ATP5MG and ATP5PB and ATP5MC3 and NSF and ATP5ME and ATP5PD and ATP5MF) or (ATP5PF and ATP5MG and ATP5PB and ATP5MC3 and NSF and ATP5ME and ATP5PD and ATP5MF) or (ATP5PD and ATP5PB and ATP5MC1 and NSF and ATP5PF and ATP5ME and ATP5MG and ATP5MF) or (ATP5PD and ATP5PB and ATP5ME and NSF and ATP5PF and ATP5MC3 and ATP5MG and ATP5MF) or (ATP5MF and ATP5MG and ATP5ME and ATP5MC3 and NSF and ATP5PB and ATP5PD and ATP5PF) or (ATP5MF and ATP5MG and ATP5PF and NSF and ATP5PB and ATP5ME and ATP5PD and ATP5MC3) or (ATP5MG and ATP5PF and ATP5MF and ATP5MC2 and NSF and ATP5PB and ATP5ME and ATP5PD) or (ATP5ME and ATP5PD and ATP5PB and NSF and ATP5MF and ATP5PF and ATP5MC1 and ATP5MG) or (ATP5PF and ATP5MG and ATP5ME and NSF and ATP5PB and ATP5MC3 and ATP5PD and ATP5MF) or (ATP5MC2 and ATP5MG and ATP5ME and NSF and ATP5PF and ATP5PB and ATP5PD and ATP5MF) or (ATP5MG and ATP5PD and ATP5MF and NSF and ATP5MC1 and ATP5PB and ATP5ME and ATP5PF) or (ATP5PD and ATP5MC3 and ATP5PF and NSF and ATP5PB and ATP5ME and ATP5MG and ATP5MF) or (ATP5PF and ATP5ME and ATP5PB and ATP5MC2 and NSF and ATP5PD and ATP5MG and ATP5MF) or (ATP5MG and ATP5ME and ATP5PD and NSF and ATP5MF and ATP5PF and ATP5PB and ATP5MC3) or (ATP5MF and ATP5PD and ATP5ME and NSF and ATP5PB and ATP5MG and ATP5MC2 and ATP5PF) or (ATP5MC3 and ATP5MG and ATP5PB and NSF and ATP5MF and ATP5ME and ATP5PD and ATP5PF) or (ATP5PD and ATP5ME and ATP5MF and ATP5MC3 and NSF and ATP5PB and ATP5MG and ATP5PF) or (ATP5MG and ATP5PF and ATP5PB and ATP5MC3 and NSF and ATP5PD and ATP5ME and ATP5MF) or (ATP5MC2 and ATP5ME and ATP5PB and NSF and ATP5MF and ATP5PD and ATP5MG and ATP5PF) or (ATP5MG and ATP5ME and ATP5PB and NSF and ATP5MF and ATP5PF and ATP5MC3 and ATP5PD) or (ATP5MF and ATP5MG and ATP5ME and NSF and ATP5PB and ATP5MC3 and ATP5PD and ATP5PF) or (ATP5MG and ATP5PF and ATP5PB and ATP5MC2 and NSF and ATP5PD and ATP5ME and ATP5MF) or (ATP5MF and ATP5MG and ATP5PB and NSF and ATP5MC1 and ATP5ME and ATP5PD and ATP5PF) or (ATP5MC2 and ATP5ME and ATP5PB and NSF and ATP5MF and ATP5PD and ATP5MG and ATP5PF) or (ATP5MG and ATP5PF and ATP5PB and NSF and ATP5MC1 and ATP5PD and ATP5ME and ATP5MF) or (ATP5MG and ATP5PF and ATP5PB and NSF and ATP5MC1 and ATP5PD and ATP5ME and ATP5MF) or (ATP5MF and ATP5MG and ATP5ME and NSF and ATP5PB and ATP5MC3 and ATP5PD and ATP5PF) or (ATP5MC2 and ATP5PB and ATP5PD and NSF and ATP5PF and ATP5ME and ATP5MG and ATP5MF) or (ATP5MF and ATP5PD and ATP5ME and NSF and ATP5PB and ATP5MG and ATP5MC2 and ATP5PF) or (ATP5MC3 and ATP5MG and ATP5ME and NSF and ATP5PD and ATP5PB and ATP5MF and ATP5PF) or (ATP5MF and ATP5ME and ATP5PB and ATP5MC2 and NSF and ATP5PD and ATP5MG and ATP5PF) or (ATP5MC3 and ATP5PD and ATP5ME and NSF and ATP5PB and ATP5MG and ATP5MF and ATP5PF) or (ATP5MG and ATP5MC3 and ATP5PD and NSF and ATP5PF and ATP5ME and ATP5PB and ATP5MF) or (ATP5PF and ATP5MG and ATP5PD and NSF and ATP5PB and ATP5ME and ATP5MC2 and ATP5MF) or (ATP5MF and ATP5PB and ATP5PD and ATP5MC2 and NSF and ATP5ME and ATP5MG and ATP5PF) or (ATP5MG and ATP5PD and ATP5PB and NSF and ATP5MF and ATP5PF and ATP5ME and ATP5MC2) or (ATP5MG and ATP5ME and ATP5PF and NSF and ATP5PD and ATP5MC1 and ATP5PB and ATP5MF) or (ATP5PD and ATP5PB and ATP5PF and NSF and ATP5MC1 and ATP5ME and ATP5MG and ATP5MF) or (ATP5MC2 and ATP5MG and ATP5PB and NSF and ATP5PF and ATP5ME and ATP5PD and ATP5MF) or (ATP5PD and ATP5ME and ATP5MF and ATP5MC2 and NSF and ATP5PB and ATP5MG and ATP5PF) or (ATP5MF and ATP5ME and ATP5PB and ATP5MC2 and NSF and ATP5PD and ATP5MG and ATP5PF) or (ATP5MG and ATP5MC3 and ATP5PF and NSF and ATP5PD and ATP5ME and ATP5PB and ATP5MF) or (ATP5PD and ATP5ME and ATP5PB and NSF and ATP5MF and ATP5MC1 and ATP5MG and ATP5PF) or (ATP5PF and ATP5ME and ATP5PB and NSF and ATP5MF and ATP5PD and ATP5MG and ATP5MC3) or (ATP5MF and ATP5ME and ATP5PB and NSF and ATP5MC1 and ATP5PD and ATP5MG and ATP5PF) or (ATP5MC2 and ATP5ME and ATP5PD and NSF and ATP5PB and ATP5PF and ATP5MG and ATP5MF) or (ATP5MF and ATP5PB and ATP5PD and ATP5MC3 and NSF and ATP5ME and ATP5MG and ATP5PF) or (ATP5MC3 and ATP5MG and ATP5PD and NSF and ATP5PB and ATP5ME and ATP5MF and ATP5PF) or (ATP5PD and ATP5PB and ATP5PF and NSF and ATP5MF and ATP5ME and ATP5MG and ATP5MC3) or (ATP5PD and ATP5MC3 and ATP5PB and NSF and ATP5MF and ATP5ME and ATP5MG and ATP5PF) or (ATP5PF and ATP5ME and ATP5PB and ATP5MC3 and NSF and ATP5PD and ATP5MG and ATP5MF) or (ATP5MF and ATP5ME and ATP5PD and NSF and ATP5PB and ATP5MC1 and ATP5MG and ATP5PF) or (ATP5MG and ATP5MC3 and ATP5PF and NSF and ATP5PD and ATP5ME and ATP5PB and ATP5MF) or (ATP5PD and ATP5PB and ATP5ME and NSF and ATP5PF and ATP5MC3 and ATP5MG and ATP5MF) or (ATP5PD and ATP5ME and ATP5PB and ATP5MC2 and NSF and ATP5PF and ATP5MG and ATP5MF) or (ATP5MG and ATP5ME and ATP5PD and ATP5MC3 and NSF and ATP5PF and ATP5PB and ATP5MF) or (ATP5MF and ATP5PD and ATP5ME and NSF and ATP5PB and ATP5MG and ATP5MC3 and ATP5PF) or (ATP5MC2 and ATP5ME and ATP5PD and NSF and ATP5PB and ATP5PF and ATP5MG and ATP5MF) or (ATP5MF and ATP5MG and ATP5ME and ATP5MC3 and NSF and ATP5PB and ATP5PD and ATP5PF) or (ATP5MG and ATP5MC1 and ATP5PD and NSF and ATP5PB and ATP5PF and ATP5ME and ATP5MF) or (ATP5PD and ATP5ME and ATP5PB and ATP5MC3 and NSF and ATP5PF and ATP5MG and ATP5MF) or (ATP5MF and ATP5MG and ATP5MC1 and NSF and ATP5PB and ATP5ME and ATP5PD and ATP5PF) or (ATP5PD and ATP5ME and ATP5PB and NSF and ATP5MC1 and ATP5PF and ATP5MG and ATP5MF) or (ATP5MG and ATP5PF and ATP5MF and NSF and ATP5MC1 and ATP5PB and ATP5ME and ATP5PD) or (ATP5PF and ATP5MG and ATP5MC3 and NSF and ATP5ME and ATP5PB and ATP5PD and ATP5MF) or (ATP5PF and ATP5MG and ATP5PB and NSF and ATP5MC1 and ATP5ME and ATP5PD and ATP5MF) or (ATP5PF and ATP5MC3 and ATP5PD and NSF and ATP5PB and ATP5ME and ATP5MG and ATP5MF) or (ATP5PD and ATP5ME and ATP5PB and ATP5MC3 and NSF and ATP5PF and ATP5MG and ATP5MF) or (ATP5MF and ATP5ME and ATP5PB and NSF and ATP5MC1 and ATP5PD and ATP5MG and ATP5PF) or (ATP5MC3 and ATP5MG and ATP5PF and NSF and ATP5PB and ATP5ME and ATP5PD and ATP5MF) or (ATP5MF and ATP5MG and ATP5ME and NSF and ATP5PB and ATP5MC3 and ATP5PD and ATP5PF) or (ATP5MF and ATP5MG and ATP5PD and NSF and ATP5PB and ATP5ME and ATP5MC2 and ATP5PF) or (ATP5MC2 and ATP5MG and ATP5PF and NSF and ATP5PB and ATP5ME and ATP5PD and ATP5MF) or (ATP5MG and ATP5MC1 and ATP5PB and NSF and ATP5MF and ATP5PD and ATP5ME and ATP5PF) or (ATP5PF and ATP5PB and ATP5PD and NSF and ATP5MC1 and ATP5ME and ATP5MG and ATP5MF) or (ATP5PF and ATP5MG and ATP5ME and NSF and ATP5MC1 and ATP5PB and ATP5PD and ATP5MF) or (ATP5PD and ATP5PB and ATP5PF and NSF and ATP5MC1 and ATP5ME and ATP5MG and ATP5MF) or (ATP5PD and ATP5ME and ATP5PB and NSF and ATP5MF and ATP5MC1 and ATP5MG and ATP5PF) or (ATP5PF and ATP5MG and ATP5PB and NSF and ATP5MF and ATP5ME and ATP5PD and ATP5MC3) or (ATP5PF and ATP5PD and ATP5ME and NSF and ATP5PB and ATP5MG and ATP5MF and ATP5MC3) or (ATP5MG and ATP5PF and ATP5MF and ATP5MC2 and NSF and ATP5PB and ATP5ME and ATP5PD) or (ATP5PF and ATP5MG and ATP5ME and NSF and ATP5PB and ATP5MC3 and ATP5PD and ATP5MF) or (ATP5PD and ATP5ME and ATP5MF and ATP5MC3 and NSF and ATP5PB and ATP5MG and ATP5PF) or (ATP5PF and ATP5ME and ATP5PD and NSF and ATP5PB and ATP5MC1 and ATP5MG and ATP5MF) or (ATP5MF and ATP5PD and ATP5PB and NSF and ATP5ME and ATP5MG and ATP5MC2 and ATP5PF) or (ATP5MC2 and ATP5MG and ATP5PF and NSF and ATP5PB and ATP5ME and ATP5PD and ATP5MF) or (ATP5MF and ATP5ME and ATP5PB and NSF and ATP5MC1 and ATP5PD and ATP5MG and ATP5PF) or (ATP5MG and ATP5ME and ATP5MF and ATP5MC3 and NSF and ATP5PD and ATP5PB and ATP5PF) or (ATP5MG and ATP5MC3 and ATP5PD and NSF and ATP5MF and ATP5ME and ATP5PB and ATP5PF) or (ATP5MG and ATP5ME and ATP5PD and NSF and ATP5MF and ATP5MC1 and ATP5PB and ATP5PF) or (ATP5MG and ATP5ME and ATP5PF and NSF and ATP5MF and ATP5PB and ATP5MC3 and ATP5PD) or (ATP5MF and ATP5MG and ATP5ME and NSF and ATP5PB and ATP5MC3 and ATP5PD and ATP5PF) or (ATP5PF and ATP5MG and ATP5PB and NSF and ATP5MC1 and ATP5ME and ATP5PD and ATP5MF) or (ATP5MF and ATP5MC3 and ATP5PD and NSF and ATP5PB and ATP5ME and ATP5MG and ATP5PF) or (ATP5MG and ATP5ME and ATP5PD and NSF and ATP5PB and ATP5PF and ATP5MC3 and ATP5MF) or (ATP5PF and ATP5ME and ATP5PB and NSF and ATP5MF and ATP5PD and ATP5MG and ATP5MC3) or (ATP5MC2 and ATP5MG and ATP5ME and NSF and ATP5PF and ATP5PB and ATP5PD and ATP5MF) or (ATP5MG and ATP5PF and ATP5PB and NSF and ATP5MF and ATP5PD and ATP5ME and ATP5MC2) or (ATP5MG and ATP5ME and ATP5PD and ATP5MC3 and NSF and ATP5PF and ATP5PB and ATP5MF) or (ATP5MC2 and ATP5PB and ATP5PD and NSF and ATP5MF and ATP5ME and ATP5MG and ATP5PF) or (ATP5PD and ATP5ME and ATP5PB and ATP5MC2 and NSF and ATP5PF and ATP5MG and ATP5MF) or (ATP5PF and ATP5MG and ATP5PB and ATP5MC2 and NSF and ATP5ME and ATP5PD and ATP5MF) or (ATP5MF and ATP5MG and ATP5PB and NSF and ATP5MC1 and ATP5ME and ATP5PD and ATP5PF) or (ATP5MF and ATP5ME and ATP5PB and NSF and ATP5MC1 and ATP5PD and ATP5MG and ATP5PF) or (ATP5MC2 and ATP5ME and ATP5PF and NSF and ATP5PB and ATP5PD and ATP5MG and ATP5MF) or (ATP5MF and ATP5MG and ATP5PB and ATP5MC3 and NSF and ATP5ME and ATP5PD and ATP5PF) or (ATP5MG and ATP5PD and ATP5PF and ATP5MC2 and NSF and ATP5PB and ATP5ME and ATP5MF) or (ATP5ME and ATP5PB and ATP5MF and NSF and ATP5MC1 and ATP5PF and ATP5PD and ATP5MG) or (ATP5PD and ATP5PB and ATP5MF and NSF and ATP5MC1 and ATP5ME and ATP5MG and ATP5PF) or (ATP5PD and ATP5ME and ATP5MF and NSF and ATP5MC1 and ATP5PB and ATP5MG and ATP5PF) or (ATP5MF and ATP5MG and ATP5PB and ATP5MC3 and NSF and ATP5ME and ATP5PD and ATP5PF) or (ATP5MF and ATP5MC3 and ATP5PD and NSF and ATP5PB and ATP5ME and ATP5MG and ATP5PF) or (ATP5PD and ATP5ME and ATP5MF and NSF and ATP5MC1 and ATP5PB and ATP5MG and ATP5PF) or (ATP5MF and ATP5MG and ATP5MC3 and NSF and ATP5ME and ATP5PB and ATP5PD and ATP5PF) or (ATP5MG and ATP5PD and ATP5MF and ATP5MC2 and NSF and ATP5PB and ATP5ME and ATP5PF) or (ATP5MG and ATP5ME and ATP5PF and NSF and ATP5MF and ATP5MC1 and ATP5PB and ATP5PD) or (ATP5PD and ATP5PB and ATP5ME and NSF and ATP5MF and ATP5MC3 and ATP5MG and ATP5PF) or (ATP5MG and ATP5PD and ATP5PB and ATP5MC3 and NSF and ATP5PF and ATP5ME and ATP5MF) or (ATP5MG and ATP5PF and ATP5PB and ATP5MC3 and NSF and ATP5PD and ATP5ME and ATP5MF) or (ATP5PD and ATP5MC3 and ATP5PB and NSF and ATP5MF and ATP5ME and ATP5MG and ATP5PF) or (ATP5MF and ATP5MG and ATP5ME and ATP5MC2 and NSF and ATP5PB and ATP5PD and ATP5PF) or (ATP5MF and ATP5ME and ATP5PD and NSF and ATP5PB and ATP5PF and ATP5MG and ATP5MC3) or (ATP5MG and ATP5ME and ATP5PF and ATP5MC2 and NSF and ATP5PD and ATP5PB and ATP5MF) or (ATP5MF and ATP5MG and ATP5PB and ATP5MC2 and NSF and ATP5ME and ATP5PD and ATP5PF) or (ATP5PD and ATP5PB and ATP5MC1 and NSF and ATP5PF and ATP5ME and ATP5MG and ATP5MF) or (ATP5MG and ATP5PD and ATP5MF and NSF and ATP5MC1 and ATP5PB and ATP5ME and ATP5PF) or (ATP5PD and ATP5ME and ATP5PB and NSF and ATP5MC1 and ATP5PF and ATP5MG and ATP5MF) or (ATP5PD and ATP5ME and ATP5PF and ATP5MC3 and NSF and ATP5PB and ATP5MG and ATP5MF) or (ATP5MG and ATP5ME and ATP5PD and NSF and ATP5PB and ATP5PF and ATP5MC3 and ATP5MF) or (ATP5PD and ATP5ME and ATP5PB and NSF and ATP5MF and ATP5PF and ATP5MG and ATP5MC2) or (ATP5PD and ATP5ME and ATP5PB and NSF and ATP5MF and ATP5PF and ATP5MG and ATP5MC3) or (ATP5MC2 and ATP5PB and ATP5PD and NSF and ATP5MF and ATP5ME and ATP5MG and ATP5PF) or (ATP5PF and ATP5MG and ATP5PD and NSF and ATP5PB and ATP5ME and ATP5MC2 and ATP5MF) or (ATP5MG and ATP5PD and ATP5PB and ATP5MC3 and NSF and ATP5PF and ATP5ME and ATP5MF) or (ATP5PD and ATP5ME and ATP5PF and NSF and ATP5PB and ATP5MC1 and ATP5MG and ATP5MF) or (ATP5MG and ATP5MC1 and ATP5PB and NSF and ATP5MF and ATP5PD and ATP5ME and ATP5PF) or (ATP5MF and ATP5MG and ATP5ME and NSF and ATP5PD and ATP5PB and ATP5MC2 and ATP5PF) or (ATP5MG and ATP5PD and ATP5MF and NSF and ATP5MC1 and ATP5PB and ATP5ME and ATP5PF) or (ATP5MF and ATP5ME and ATP5PD and NSF and ATP5PB and ATP5MC1 and ATP5MG and ATP5PF) or (ATP5PF and ATP5PD and ATP5ME and NSF and ATP5PB and ATP5MG and ATP5MC2 and ATP5MF) or (ATP5MG and ATP5ME and ATP5PF and ATP5MC2 and NSF and ATP5PD and ATP5PB and ATP5MF) or (ATP5MF and ATP5MC3 and ATP5PD and NSF and ATP5PB and ATP5ME and ATP5MG and ATP5PF) or (ATP5MG and ATP5MC3 and ATP5PF and NSF and ATP5MF and ATP5ME and ATP5PB and ATP5PD) or (ATP5MG and ATP5ME and ATP5MF and NSF and ATP5MC1 and ATP5PF and ATP5PB and ATP5PD) or (ATP5PB and ATP5ME and ATP5PF and NSF and ATP5MF and ATP5PD and ATP5MC3 and ATP5MG) or (ATP5MC3 and ATP5MG and ATP5PD and NSF and ATP5PB and ATP5ME and ATP5PF and ATP5MF) or (ATP5MG and ATP5PF and ATP5MF and NSF and ATP5MC1 and ATP5PB and ATP5ME and ATP5PD) or (ATP5PD and ATP5PB and ATP5MF and ATP5MC2 and NSF and ATP5ME and ATP5MG and ATP5PF) or (ATP5PB and ATP5MC1 and ATP5PF and NSF and ATP5MF and ATP5PD and ATP5ME and ATP5MG) or (ATP5PD and ATP5ME and ATP5MF and ATP5MC2 and NSF and ATP5PB and ATP5MG and ATP5PF) or (ATP5MF and ATP5MG and ATP5PB and ATP5MC3 and NSF and ATP5ME and ATP5PD and ATP5PF) or (ATP5PF and ATP5MC3 and ATP5PD and NSF and ATP5PB and ATP5ME and ATP5MG and ATP5MF) or (ATP5MG and ATP5ME and ATP5PD and ATP5MC2 and NSF and ATP5PF and ATP5PB and ATP5MF) or (ATP5MG and ATP5PD and ATP5PB and NSF and ATP5MF and ATP5PF and ATP5ME and ATP5MC3) or (ATP5PD and ATP5ME and ATP5PB and NSF and ATP5MF and ATP5MC1 and ATP5MG and ATP5PF) or (ATP5MF and ATP5MG and ATP5ME and NSF and ATP5PB and ATP5MC3 and ATP5PD and ATP5PF) or (ATP5MF and ATP5MG and ATP5PD and NSF and ATP5PB and ATP5ME and ATP5MC3 and ATP5PF) or (ATP5PD and ATP5PB and ATP5MC1 and NSF and ATP5PF and ATP5ME and ATP5MG and ATP5MF) or (ATP5PB and ATP5ME and ATP5PD and NSF and ATP5MF and ATP5PF and ATP5MC3 and ATP5MG) or (ATP5MG and ATP5ME and ATP5PB and NSF and ATP5MF and ATP5PF and ATP5MC3 and ATP5PD) or (ATP5MG and ATP5ME and ATP5MF and ATP5MC2 and NSF and ATP5PD and ATP5PB and ATP5PF) or (ATP5PF and ATP5ME and ATP5PB and ATP5MC3 and NSF and ATP5PD and ATP5MG and ATP5MF) or (ATP5PD and ATP5PB and ATP5MC1 and NSF and ATP5MF and ATP5ME and ATP5MG and ATP5PF) or (ATP5PD and ATP5PB and ATP5ME and NSF and ATP5MF and ATP5MC3 and ATP5MG and ATP5PF) or (ATP5MF and ATP5ME and ATP5PB and ATP5MC3 and NSF and ATP5PD and ATP5MG and ATP5PF) or (ATP5MG and ATP5PD and ATP5PF and NSF and ATP5MC1 and ATP5PB and ATP5ME and ATP5MF) or (ATP5MC3 and ATP5PD and ATP5PF and NSF and ATP5MF and ATP5PB and ATP5ME and ATP5MG) or (ATP5MG and ATP5ME and ATP5PB and NSF and ATP5PF and ATP5PD and ATP5MC3 and ATP5MF) or (ATP5MF and ATP5MG and ATP5ME and NSF and ATP5PB and ATP5MC3 and ATP5PD and ATP5PF) or (ATP5MC3 and ATP5PD and ATP5PB and NSF and ATP5MF and ATP5PF and ATP5ME and ATP5MG) or (ATP5PD and ATP5PB and ATP5PF and ATP5MC3 and NSF and ATP5ME and ATP5MG and ATP5MF) or (ATP5PF and ATP5ME and ATP5PB and NSF and ATP5MF and ATP5PD and ATP5MG and ATP5MC3) or (ATP5MC2 and ATP5ME and ATP5PD and NSF and ATP5PB and ATP5PF and ATP5MG and ATP5MF) or (ATP5MF and ATP5MG and ATP5ME and NSF and ATP5PD and ATP5PB and ATP5MC2 and ATP5PF) or (ATP5PD and ATP5PB and ATP5MF and ATP5MC3 and NSF and ATP5ME and ATP5MG and ATP5PF) or (ATP5PD and ATP5ME and ATP5MF and NSF and ATP5MC1 and ATP5PB and ATP5MG and ATP5PF) or (ATP5PF and ATP5MG and ATP5PD and NSF and ATP5PB and ATP5ME and ATP5MC2 and ATP5MF) or (ATP5MG and ATP5ME and ATP5PB and NSF and ATP5MF and ATP5PD and ATP5MC3 and ATP5PF) or (ATP5MG and ATP5ME and ATP5PF and NSF and ATP5MF and ATP5PD and ATP5PB and ATP5MC3) or (ATP5MF and ATP5PB and ATP5PD and ATP5MC3 and NSF and ATP5ME and ATP5MG and ATP5PF) or (ATP5MF and ATP5MC3 and ATP5PD and NSF and ATP5PB and ATP5ME and ATP5MG and ATP5PF) or (ATP5PD and ATP5ME and ATP5PB and ATP5MC3 and NSF and ATP5PF and ATP5MG and ATP5MF) or (ATP5PF and ATP5MG and ATP5MC1 and NSF and ATP5PB and ATP5ME and ATP5PD and ATP5MF) or (ATP5MF and ATP5PB and ATP5PD and ATP5MC2 and NSF and ATP5ME and ATP5MG and ATP5PF) or (ATP5MF and ATP5MG and ATP5MC1 and NSF and ATP5PB and ATP5ME and ATP5PD and ATP5PF) or (ATP5PD and ATP5ME and ATP5PF and ATP5MC3 and NSF and ATP5PB and ATP5MG and ATP5MF) or (ATP5PD and ATP5ME and ATP5PB and ATP5MC3 and NSF and ATP5PF and ATP5MG and ATP5MF) or (ATP5MG and ATP5MC1 and ATP5PF and NSF and ATP5PB and ATP5PD and ATP5ME and ATP5MF) or (ATP5PD and ATP5ME and ATP5PB and NSF and ATP5MF and ATP5MC1 and ATP5MG and ATP5PF) or (ATP5MF and ATP5MG and ATP5PB and ATP5MC2 and NSF and ATP5ME and ATP5PD and ATP5PF)) | -
Inorganic diphosphatase | H2O + Diphosphate -> H+ + 2 Phosphate | cytosol | 3.6.1.1 | PPA1 | -
Inorganic diphosphatase | H2O + Diphosphate -> H+ + 2 Phosphate | mitochondria | 3.6.1.1 | PPA2 or PPA2 or PPA2 or PPA2 | -
Cytochrome c oxidase, mitochondrial Complex IV | 4 Ferrocytochrome C [mitochondria] + 7.92 H+ [mitochondria] + O2 [mitochondria] -> 4 Ferricytochrome c [mitochondria] + 1.96 H2O [mitochondria] + 4 H+ [cytosol] + 0.02 Superoxide anion [mitochondria] | several | - | COX4I2 and COX7A1 and MT-CO3 and COX5A and COX6C and COX7B and COX7C and COX8C and COX5B and COX8A and COX7A2 and COX4I1 and COX7A2L and MT-CO1 and COX6A2 and MT-CO2 and COX6B2 and COX7B2 and COX6B1 and COX6A1 | -
CYOR  u10m | 2 Ferricytochrome c [mitochondria] + 2 H+ [mitochondria] + Q10h2 c [mitochondria] -> 2 Ferrocytochrome C [mitochondria] + 4 H+ [cytosol] + Q10 c [mitochondria] | several | - | (UQCRQ and UQCRFS1 and UQCR11 and MT-CYB and UQCRC1 and UQCRH and UQCR10 and UQCRC2 and CYC1 and UQCRB) or (UQCRQ and CYC1 and UQCR11 and MT-CYB and UQCRC1 and UQCRH and UQCR10 and UQCRC2 and UQCRFS1 and UQCRB) | -
NADH2  u10m | 5 H+ [mitochondria] + Nicotinamide adenine dinucleotide - reduced [mitochondria] + Q10 c [mitochondria] -> 4 H+ [cytosol] + Nicotinamide adenine dinucleotide [mitochondria] + Q10h2 c [mitochondria] | several | - | (MT-ND5 and NDUFV3 and NDUFB2 and NDUFA2 and NDUFB7 and NDUFA11 and NDUFA9 and NDUFA13 and MT-ND4 and NDUFV1 and NDUFB1 and NDUFB6 and NDUFS3 and MT-ND3 and NDUFA10 and TUSC3 and NDUFS7 and NDUFA3 and NDUFS6 and NDUFB3 and NDUFA6 and NDUFS2 and NDUFB9 and NDUFS1 and NDUFA12 and NDUFB4 and NDUFC2 and NDUFA1 and NDUFS8 and NDUFC1 and NDUFS5 and NDUFB10 and MT-ND6 and MT-ND4L and NDUFA7 and NDUFA5 and COXFA4 and NDUFB8 and NDUFB5 and NDUFS4 and MT-ND2 and NDUFA8 and MT-ND1 and NDUFAB1 and NDUFV2) or (MT-ND5 and NDUFAB1 and NDUFA8 and MT-ND2 and NDUFS4 and NDUFA11 and NDUFB8 and COXFA4 and NDUFA5 and NDUFA7 and NDUFB6 and MT-ND6 and NDUFS3 and NDUFB10 and NDUFA10 and NDUFC1 and NDUFS7 and NDUFC2 and NDUFS6 and NDUFB3 and NDUFA12 and NDUFS2 and NDUFB9 and NDUFS1 and NDUFA6 and NDUFB4 and NDUFA3 and NDUFA1 and NDUFS8 and NDUFV3 and NDUFS5 and MT-ND3 and TUSC3 and MT-ND4L and NDUFB1 and NDUFV1 and MT-ND4 and NDUFA13 and NDUFA9 and NDUFB5 and NDUFB7 and NDUFA2 and NDUFB2 and MT-ND1 and NDUFV2) or (MT-ND5 and NDUFAB1 and NDUFB2 and NDUFA2 and MT-ND2 and NDUFA11 and NDUFA9 and NDUFA13 and MT-ND4 and NDUFA5 and NDUFB1 and MT-ND6 and MT-ND3 and NDUFS5 and NDUFC1 and TUSC3 and NDUFA1 and NDUFA3 and NDUFS6 and NDUFB3 and NDUFA12 and NDUFS2 and NDUFB9 and NDUFS1 and NDUFA6 and NDUFB4 and NDUFC2 and NDUFS7 and NDUFS8 and NDUFB6 and NDUFA10 and NDUFB10 and NDUFS3 and MT-ND4L and NDUFA7 and NDUFV1 and COXFA4 and NDUFB8 and NDUFB5 and NDUFS4 and NDUFB7 and NDUFA8 and NDUFV3 and MT-ND1 and NDUFV2) or (NDUFV2 and NDUFV3 and NDUFB2 and NDUFA2 and NDUFB7 and NDUFB5 and NDUFA9 and NDUFA13 and MT-ND4 and NDUFV1 and NDUFB1 and MT-ND6 and TUSC3 and NDUFB10 and NDUFA10 and NDUFB6 and NDUFS7 and NDUFA3 and NDUFS6 and NDUFB3 and NDUFA6 and NDUFS2 and NDUFB9 and NDUFS1 and NDUFA12 and NDUFB4 and NDUFC2 and NDUFA1 and NDUFS8 and NDUFC1 and NDUFS5 and MT-ND3 and NDUFS3 and MT-ND4L and NDUFA7 and NDUFA5 and COXFA4 and NDUFB8 and NDUFA11 and NDUFS4 and MT-ND2 and NDUFA8 and MT-ND1 and NDUFAB1 and MT-ND5) or (MT-ND5 and NDUFAB1 and NDUFA8 and NDUFB7 and NDUFS4 and NDUFA11 and NDUFB8 and COXFA4 and NDUFV1 and NDUFA7 and MT-ND4L and MT-ND6 and MT-ND3 and NDUFS5 and NDUFV3 and TUSC3 and NDUFS7 and NDUFC2 and NDUFS6 and NDUFB3 and NDUFA12 and NDUFS2 and NDUFB9 and NDUFS1 and NDUFA6 and NDUFB4 and NDUFA3 and NDUFA1 and NDUFS8 and NDUFC1 and NDUFA10 and NDUFB10 and NDUFS3 and NDUFB6 and NDUFB1 and NDUFA5 and MT-ND4 and NDUFA13 and NDUFA9 and NDUFB5 and MT-ND2 and NDUFA2 and NDUFB2 and MT-ND1 and NDUFV2) or (NDUFV2 and MT-ND1 and NDUFB2 and NDUFA2 and NDUFB7 and NDUFA11 and NDUFA9 and NDUFA13 and MT-ND4 and NDUFV1 and NDUFB1 and NDUFB6 and TUSC3 and NDUFB10 and NDUFS5 and NDUFC1 and NDUFA1 and NDUFA3 and NDUFS6 and NDUFB3 and NDUFA6 and NDUFS2 and NDUFB9 and NDUFS1 and NDUFA12 and NDUFB4 and NDUFC2 and NDUFS7 and NDUFS8 and NDUFA10 and MT-ND3 and NDUFS3 and MT-ND6 and MT-ND4L and NDUFA7 and NDUFA5 and COXFA4 and NDUFB8 and NDUFB5 and NDUFS4 and MT-ND2 and NDUFA8 and NDUFAB1 and NDUFV3 and MT-ND5) or (NDUFV2 and MT-ND1 and NDUFA8 and MT-ND2 and NDUFS4 and NDUFA11 and NDUFB8 and COXFA4 and NDUFA5 and NDUFA7 and MT-ND4L and TUSC3 and NDUFB10 and NDUFS5 and NDUFV3 and NDUFB6 and NDUFA1 and NDUFC2 and NDUFS6 and NDUFB3 and NDUFA12 and NDUFS2 and NDUFB9 and NDUFS1 and NDUFA6 and NDUFB4 and NDUFA3 and NDUFS7 and NDUFS8 and NDUFC1 and NDUFA10 and MT-ND3 and NDUFS3 and MT-ND6 and NDUFB1 and NDUFV1 and MT-ND4 and NDUFA13 and NDUFA9 and NDUFB5 and NDUFB7 and NDUFA2 and NDUFB2 and NDUFAB1 and MT-ND5) or (MT-ND5 and NDUFAB1 and NDUFA8 and MT-ND2 and NDUFS4 and NDUFB5 and NDUFB8 and COXFA4 and NDUFV1 and NDUFA7 and MT-ND4L and NDUFS3 and MT-ND3 and NDUFA10 and NDUFC1 and TUSC3 and NDUFA1 and NDUFA3 and NDUFS6 and NDUFB3 and NDUFA6 and NDUFS2 and NDUFB9 and NDUFS1 and NDUFA12 and NDUFB4 and NDUFC2 and NDUFS7 and NDUFS8 and NDUFB6 and NDUFV3 and NDUFS5 and NDUFB10 and MT-ND6 and NDUFB1 and NDUFA5 and MT-ND4 and NDUFA13 and NDUFA9 and NDUFA11 and NDUFB7 and NDUFA2 and NDUFB2 and MT-ND1 and NDUFV2) | -